One subsystem of Marvinbryantia_formatexigens_I_52_DSM_14469 (opencobra/cobratoolbox), a genome-scale metabolic model of Marvinbryantia formatexigens: 5 reactions and 6 genes.

reaction | equation | compartment | EC | gene rule | PMID
N-acetylglutamate synthase | Acetyl-CoA + L-glutamate(1-) -> N-acetyl-L-glutamate(2-) + CoA + H+ | cytosol | 2.3.1.1 | 478749.5.peg.2448 or 478749.5.peg.2449 | -
N-acetyl-g-glutamyl-phosphate reductase | 2-acetamido-5-oxopentanoate + NADP+ + phosphate <-> N-acetyl-L-gamma-glutamyl phosphate(3-) + H+ + NADPH | cytosol | 1.2.1.38 | 478749.5.peg.2447 | -
L-Glutamate 5-Semialdehyde Dehydratase (Spontaneous) | L-Glutamate 5-semialdehyde -> 1-Pyrroline-5-carboxylate + H2O + H+ | cytosol | - | - | -
ornithine carbamoyltransferase | Carbamoyl phosphate + Ornithine <-> L-citrulline + H+ + phosphate | cytosol | 2.1.3.3 | 478749.5.peg.1577 or 478749.5.peg.873 | -
Ornithine Decarboxylase | H+ + Ornithine -> CO2 + Putrescine | cytosol | 4.1.1.17 | 478749.5.peg.2965 | -

Genes: 478749.5.peg.2448, 478749.5.peg.2449, 478749.5.peg.2447, 478749.5.peg.1577, 478749.5.peg.873, 478749.5.peg.2965

Subsystem: Urea cycle